SRR9220007.asm1 (Gibbons-Lab/2021_microbiome_course_data): Reactions with no subsystem
Organism: an organism or community that the file does not name
43 reactions and 28 genes.

1. Aryl alcohol dehydrogenase
   Nicotinamide adenine dinucleotide - reduced + Phenylacetaldehyde <=> Nicotinamide adenine dinucleotide + Phenylethyl alcohol  (cytosol)
   Genes: k141_5_390

2. Phosphomethylpyrimidine synthase
   5-amino-1-(5-phospho-D-ribosyl)imidazole + S-Adenosyl-L-methionine => 4-Amino-2-methyl-5-phosphomethylpyrimidine + Carbon monoxide + 5'-Deoxyadenosine + Formate + H+ + L-Methionine  (cytosol)
   Genes: k141_5_346

3. 4-amino-5-hydroxymethyl-2-methylpyrimidine 5-phosphotransferase (ATP)
   4-Amino-2-methyl-5-phosphomethylpyrimidine + ATP => 2-Methyl-4-amino-5-hydroxymethylpyrimidine diphosphate + ADP + H+  (cytosol)

4. Biomass reaction
   0.000223 10-Formyltetrahydrofolate + 0.513689 L-Alanine + 0.000223 S-Adenosyl-L-methionine + 0.295792 L-Arginine + 0.241055 L-Asparagine + 0.241055 L-Aspartate + 54.1248 ATP + 0.005205 Calcium + 0.005205 Chloride + 0.000576 Coenzyme A + 0.0001 Co2+ + 0.133508 CTP + 0.000709 Copper + 0.09158 L-Cysteine + 0.026166 DATP + 0.027017 DCTP + 0.027017 DGTP + 0.026166 DTTP + 0.000223 Flavin adenine dinucleotide oxidized + 0.006715 Fe2+ + 0.007808 Iron (Fe3+) + 0.26316 L-Glutamine + 0.26316 L-Glutamate + 0.612638 Glycine + 0.215096 GTP + 48.6015 H2O + 0.094738 L-Histidine + 0.290529 L-Isoleucine + 0.195193 Potassium + 0.450531 L-Leucine + 0.343161 L-Lysine + 0.153686 L-Methionine + 0.008675 Magnesium + 0.000223 5,10-Methylenetetrahydrofolate + 0.000691 Manganese + 0.0001 Menaquinol 8 + 0.001831 Nicotinamide adenine dinucleotide + 0.000447 Nicotinamide adenine dinucleotide phosphate + 0.185265 L-Phenylalanine + 0.221055 L-Proline + 0.000223 Pyridoxal 5'-phosphate + 0.000223 Riboflavin C17H20N4O6 + 0.215792 L-Serine + 0.004338 Sulfate + 0.000223 5,6,7,8-Tetrahydrofolate + 0.000223 Thiamine diphosphate + 0.253687 L-Threonine + 0.056843 L-Tryptophan + 0.137896 L-Tyrosine + 0.1 Undecaprenyl-diphospho-N-acetylmuramoyl-(N-acetylglucosamine)-L-ala-D-glu-meso-2,6-diaminopimeloyl-D-ala-D-ala + 0.144104 UTP + 0.423162 L-Valine + 0.000341 Zinc => 53.95 ADP + 53.95 H+ + 53.9457 Phosphate + 0.773903 Diphosphate  (cytosol)

5. Phosphoribosylaminoimidazole carboxylase
   5-amino-1-(5-phospho-D-ribosyl)imidazole + ATP + CO2 + H2O => 5-Carboxyamino-1-(5-phospho-D-ribosyl)imidazole + ADP + 2 H+ + Phosphate  (cytosol)
   Genes: k141_5_52

6. Phosphoribosylaminoimidazole carboxymutase
   5-Carboxyamino-1-(5-phospho-D-ribosyl)imidazole => 5-amino-1-(5-phospho-D-ribosyl)imidazole-4-carboxylate  (cytosol)
   Genes: k141_5_51

7. Anthranilate synthase (NH3)
   Chorismate + Ammonia => Anthranilate + H2O + Pyruvate  (cytosol)
   Genes: k141_22_60 and k141_5_471

8. Pyruvate acetaldehydetransferase (decarboxylating)
   2 H+ + Pyruvate + Thiamine diphosphate => 2-(alpha-Hydroxyethyl)thiamine diphosphate + CO2  (cytosol)
   Genes: k141_22_276 and k141_22_277

9. 2-aceto-2-hydroxybutanoate synthase
   2-(alpha-Hydroxyethyl)thiamine diphosphate + 2-Oxobutanoate => (S)-2-Aceto-2-hydroxybutanoate + H+ + Thiamine diphosphate  (cytosol)
   Genes: k141_22_276 and k141_22_277

10. PDC
   2-(alpha-Hydroxyethyl)thiamine diphosphate <=> Acetaldehyde + Thiamine diphosphate  (cytosol)

11. Acetolactate synthase
   2-(alpha-Hydroxyethyl)thiamine diphosphate + Pyruvate => (S)-2-Acetolactate + H+ + Thiamine diphosphate  (cytosol)
   Genes: k141_22_276 and k141_22_277

12. L-asparaginase
   L-Asparagine + H2O => L-Aspartate + H+ + Ammonia  (cytosol)
   Genes: k141_13_56

13. CTP synthase (NH3)
   ATP + Ammonia + UTP => ADP + CTP + H+ + Phosphate  (cytosol)
   Genes: k141_5_280

14. Cysteine lyase (nadph)
   L-Cysteine + H+ + Nicotinamide adenine dinucleotide phosphate - reduced => L-Alanine + Hydrogen sulfide + Nicotinamide adenine dinucleotide phosphate  (cytosol)
   Genes: k141_5_285

15. Diaminohydroxyphosphoribosylaminopyrimidine deaminase
   2 5 Diamino 6 hydroxy 4 5 phosphoribosylamino pyrimidine + H2O => 5-Amino-6-(5'-phosphoribosylamino)uracil + Ammonia  (cytosol)
   Genes: k141_7_53

16. FGFT
   N2-Formyl-N1-(5-phospho-D-ribosyl)glycinamide + 2 H+ + 5,6,7,8-Tetrahydrofolate => N1-(5-Phospho-D-ribosyl)glycinamide + H2O + 5,10-Methenyltetrahydrofolate  (cytosol)
   Genes: k141_5_68

17. Glutamine synthetase
   ATP + L-Glutamate + Ammonia => ADP + L-Glutamine + Phosphate  (cytosol)
   Genes: k141_26_230

18. Glutamyl tRNA synthetase
   ATP + L-Glutamate + TRNA (Glu) => AMP + L-Glutamyl-tRNA(Glu) + Diphosphate  (cytosol)
   Genes: k141_22_237

19. Glycine oxidase
   Glycine + H2O + O2 => Glyoxylate + Hydrogen peroxide + H+ + Ammonia  (cytosol)
   Genes: k141_22_126

20. Glutaredoxin reductase, EC 1.8.4.2
   Glutaredoxin (oxidized) + 2 Reduced glutathione => Glutaredoxin (reduced) + Oxidized glutathione  (cytosol)

21. Carboxylic acid dissociation
   H+ + Bicarbonate <=> Carbonic acid  (cytosol)
   Genes: none (spontaneous)

22. Histidinol dehydrogenase
   L-Histidinol + Nicotinamide adenine dinucleotide => 2 H+ + L-Histidinal + Nicotinamide adenine dinucleotide - reduced  (cytosol)
   Genes: k141_26_50

23. Histidinal dehydrogenase
   H2O + L-Histidinal + Nicotinamide adenine dinucleotide => H+ + L-Histidine + Nicotinamide adenine dinucleotide - reduced  (cytosol)
   Genes: k141_26_50

24. 2C-methyl-D-erythritol 2,4 cyclodiphosphate dehydratase (FRDX)
   2-C-methyl-D-erythritol 2,4-cyclodiphosphate + 2 Reduced ferredoxin + H+ => 2 Oxidized ferredoxin + 1-hydroxy-2-methyl-2-(E)-butenyl 4-diphosphate + H2O  (cytosol)
   Genes: k141_26_15

25. Metb1 (rev)
   O Acetyl L homoserine + L-Cysteine <=> Acetate + L-Cystathionine + H+  (cytosol)
   Genes: k141_5_234

26. NADH peroxidase, EC 1.11.1.1
   Hydrogen peroxide + H+ + Nicotinamide adenine dinucleotide - reduced => 2 H2O + Nicotinamide adenine dinucleotide  (cytosol)
   Genes: k141_20_46 or (k141_20_45 and k141_20_46)

27. Phosphonate hydrogenase (periplasm)
   H2O + Phosphonate => Hydrogen + Phosphate  (periplasm)
   Genes: k141_4_20

28. Prenyl transferase
   Farnesyl diphosphate + 4 Isopentenyl diphosphate => All-trans-Heptaprenyl diphosphate + 4 Diphosphate  (cytosol)
   Genes: k141_26_162

29. Trehalose-6-phosphate glycosidase
   Phosphate + Alpha,alpha'-Trehalose 6-phosphate => Beta D Glucose 1 phosphate + D-Glucose 6-phosphate  (cytosol)

30. L-threonine deaminase
   L-Threonine => 2-Oxobutanoate + H+ + Ammonia  (cytosol)
   Genes: k141_9_4

31. Tryptophan synthase
   C'-(3-Indolyl)-glycerol 3-phosphate => Glyceraldehyde 3-phosphate + Indole  (cytosol)
   Genes: k141_5_469 and k141_5_470

32. Tryptophan synthase
   Indole + L-Serine <=> H2O + L-Tryptophan  (cytosol)
   Genes: k141_5_469 and k141_5_470

33. Aromatic amino acid aminotransferase phenylalanine
   Indolepyruvate + L-Phenylalanine <=> Phenylpyruvate + L-Tryptophan  (cytosol)
   Genes: k141_20_32

34. Aromatic amino acid aminotransferase phenylalanine
   4-Methyl-2-oxopentanoate + L-Phenylalanine <=> L-Leucine + Phenylpyruvate  (cytosol)
   Genes: k141_20_32

35. Aromatic amino acid aminotransferase tryptophan
   4-Methyl-2-oxopentanoate + L-Tryptophan <=> Indolepyruvate + L-Leucine  (cytosol)
   Genes: k141_20_32

36. Aromatic amino acid aminotransferase tryptophan
   (S)-3-Methyl-2-oxopentanoate + L-Tryptophan <=> L-Isoleucine + Indolepyruvate  (cytosol)
   Genes: k141_20_32

37. Aromatic amino acid aminotransferase phenylalanine
   (S)-3-Methyl-2-oxopentanoate + L-Phenylalanine <=> L-Isoleucine + Phenylpyruvate  (cytosol)
   Genes: k141_20_32

38. Aromatic amino acid aminotransferase tyrosine
   (S)-3-Methyl-2-oxopentanoate + L-Tyrosine <=> 3-(4-Hydroxyphenyl)pyruvate + L-Isoleucine  (cytosol)
   Genes: k141_20_32

39. Aromatic amino acid aminotransferase tyrosine
   4-Methyl-2-oxopentanoate + L-Tyrosine <=> 3-(4-Hydroxyphenyl)pyruvate + L-Leucine  (cytosol)
   Genes: k141_20_32

40. Aromatic amino acid aminotransferase tyrosine
   Phenylpyruvate + L-Tyrosine <=> 3-(4-Hydroxyphenyl)pyruvate + L-Phenylalanine  (cytosol)
   Genes: k141_20_32

41. Aromatic amino acid aminotransferase tyrosine
   Indolepyruvate + L-Tyrosine <=> 3-(4-Hydroxyphenyl)pyruvate + L-Tryptophan  (cytosol)
   Genes: k141_20_32

42. L-phenylalanine oxidoreductase (decarboxylating)
   O2 + L-Phenylalanine => CO2 + H2O + 2 Phenylacetamide  (cytosol)

43. Amidase
   H2O + 2 Phenylacetamide => H+ + Ammonia + Phenylacetic acid  (cytosol)
   Genes: k141_15_51